Lysine biosynthesis in an organism or community that the file does not name
Subsystem of Ochrobactrum_SEED_model (davidarturolr/BCOM4102), a genome-scale metabolic model of an organism or community that the file does not name. It holds 9 reactions and 6 genes.
The model file names no subsystems; reactions are grouped by the subsystem or pathway that their identifiers have in BiGG, VMH, KEGG or MetaCyc, so a group may be only a fragment of its pathway.

1. L-2-Aminoadipate:2-oxoglutarate aminotransferase, EC 2.6.1.39
   2-Oxoglutarate + L-2-Aminoadipate <-> L-Glutamate + 2-Oxoadipate  (cytosol_0)
   Genes: fig|6666666.757262.peg.1785

2. N6-Acetyl-LL-2,6-diaminoheptanedioate amidohydrolase, EC 3.5.1.47
   H2O + N-acetyl-LL-2,6-diaminopimelate <-> Acetate + LL-2,6-Diaminopimelate  (cytosol_0)
   Genes: fig|6666666.757262.peg.2224

3. LL-2,6-Diaminoheptanedioate 2-epimerase, EC 5.1.1.7
   LL-2,6-Diaminopimelate <-> meso-2,6-Diaminopimelate  (cytosol_0)
   Genes: fig|6666666.757262.peg.131

4. meso 2 6 diaminoheptanedioate carboxy lyase L lysine forming, EC 4.1.1.20
   H+ + meso-2,6-Diaminopimelate <-> CO2 + L-Lysine  (cytosol_0)
   Genes: fig|6666666.757262.peg.57

5. UDP N acetylmuramoyl L alanyl D glutamate L meso 2 6 diaminoheptanedioate gamma ligase ADP forming, EC 6.3.2.13
   ATP + UDP-N-acetylmuramoyl-L-alanyl-D-glutamate + meso-2,6-Diaminopimelate -> H+ + UDP-N-acetylmuramoyl-L-alanyl-D-gamma-glutamyl-meso-2-6-diaminopimelate + Phosphate + ADP  (cytosol_0)
   Genes: unknown gene

6. UDP N acetylmuramoyl L alanyl D glutamyl meso 2 6 diaminoheptanedioate D alanyl D alanine ligaseADP forming, EC 6.3.2.10, 6.3.2.15
   ATP + Ala-Ala + UDP-N-acetylmuramoyl-L-alanyl-D-gamma-glutamyl-meso-2-6-diaminopimelate -> H+ + Phosphate + UDP-N-acetylmuramoyl-L-alanyl-D-glutamyl-6-carboxy-L-lysyl-D-alanyl- D-alanine + ADP  (cytosol_0)
   Genes: unknown gene

7. N-Succinyl-LL-2,6-diaminoheptanedioate amidohydrolase, EC 3.5.1.18
   H2O + N-Succinyl-L-2,6-diaminopimelate <-> Succinate + LL-2,6-Diaminopimelate  (cytosol_0)
   Genes: fig|6666666.757262.peg.2159

8. rxn03012, EC 3.5.99.-
   L-2-Amino-6-oxopimelate -> H2O + H+ + tetrahydrodipicolinate  (cytosol_0)
   Genes: unknown gene

9. Succinyl CoA 2 3 4 5 tetrahydropyridine 2 6 dicarboxylate N succinyltransferase, EC 2.3.1.117
   CoA + N-Succinyl-L-2-amino-6-oxopimelate -> H2O + Succinyl-CoA + tetrahydrodipicolinate  (cytosol_0)
   Genes: fig|6666666.757262.peg.2154 or fig|6666666.757262.peg.2154

Genes: fig|6666666.757262.peg.131, fig|6666666.757262.peg.1785, fig|6666666.757262.peg.2224, fig|6666666.757262.peg.57, fig|6666666.757262.peg.2154, fig|6666666.757262.peg.2159